Glycerophospholipid metabolism in Limosilactobacillus reuteri
Subsystem of Lreu_LR12 (Lactobacillus_reuteri_MM41A_GEM), a genome-scale metabolic model of Limosilactobacillus reuteri. It holds 25 reactions and 11 genes.
The model file names no subsystems; reactions are grouped by the subsystem or pathway that their identifiers have in BiGG, VMH, KEGG or MetaCyc, so a group may be only a fragment of its pathway.

1. Acyl-(acyl carrier protein):phosphate acyltransferase (C12:0)
   Dodecanoyl-ACP (n-C12:0ACP) + H+ + Phosphate -> Acyl carrier protein + Dodecanoly-phosphate (n-C12:0)  (cytosol)
   Genes: b1094_missing and DKZ23_05550

2. Acyl-(acyl carrier protein):phosphate acyltransferase (C14:0)
   H+ + Myristoyl-ACP (n-C14:0ACP) + Phosphate -> Acyl carrier protein + Tetradecanoyl-phosphate (n-C14:0)  (cytosol)
   Genes: b1094_missing and DKZ23_05550

3. Acyl-(acyl carrier protein):phosphate acyltransferase (C14:1)
   H+ + Phosphate + Cis-tetradec-7-enoyl-[acyl-carrier protein] (n-C14:1) -> Acyl carrier protein + Tetradecanoyl-phosphate (n-C14:1)  (cytosol)
   Genes: b1094_missing and DKZ23_05550

4. Acyl-(acyl carrier protein):phosphate acyltransferase (C16:0)
   H+ + Palmitoyl-ACP (n-C16:0ACP) + Phosphate -> Acyl carrier protein + Hexadecanoyl-phosphate (n-C16:0)  (cytosol)
   Genes: b1094_missing and DKZ23_05550

5. Acyl-(acyl carrier protein):phosphate acyltransferase (C16:1)
   H+ + Hexadecanoyl acyl carrier protein + Phosphate -> Acyl carrier protein + Hexadecanoyl-phosphate (n-C16:1)  (cytosol)
   Genes: b1094_missing and DKZ23_05550

6. Acyl-(acyl carrier protein):phosphate acyltransferase (C18:0)
   H+ + Octadecanoyl-ACP (n-C18:0ACP) + Phosphate -> Acyl carrier protein + Octadecanoyl-phosphate (n-C18:0)  (cytosol)
   Genes: b1094_missing and DKZ23_05550

7. Acyl-(acyl carrier protein):phosphate acyltransferase (C18:1)
   H+ + Cis Octadec 2 enoyl acyl carrier protein + Phosphate -> Acyl carrier protein + Octadecanoyl-phosphate (n-C18:1)  (cytosol)
   Genes: b1094_missing and DKZ23_05550

8. Aldose reductase (acetol)
   Acetol cytosol + H+ + Nicotinamide adenine dinucleotide - reduced -> (R)-Propane-1,2-diol + Nicotinamide adenine dinucleotide  (cytosol)
   Genes: DKZ23_07110

9. Cyclopropane fatty acid synthase (Phosphatidylethanolamine, n-C16:0), EC 2.1.1.79
   2 S-Adenosyl-L-methionine + Phosphatidylethanolamine (dihexadec-9enoyl, n-C16:1) -> 2 S-Adenosyl-L-homocysteine + Cyclopropane phosphatidylethanolamine (dihexadec-9,10-cyclo-anoyl, n-C16:0 cyclo) + 2 H+  (cytosol)
   Genes: DKZ23_00920

10. Cyclopropane fatty acid synthase (Phosphatidylglycerol, n-C16:0), EC 2.1.1.79
   2 S-Adenosyl-L-methionine + Phosphatidylglycerol (dihexadec-9-enoyl, n-C16:1) -> 2 S-Adenosyl-L-homocysteine + Cyclopropane phosphatidylglycerol (dihexadec-9,10-cyclo-anoyl, n-C16:0 cyclo) + 2 H+  (cytosol)
   Genes: DKZ23_00920

11. Cyclopropane fatty acid synthase (Phosphatidylethanolamine, n-C18:0), EC 2.1.1.79
   2 S-Adenosyl-L-methionine + Phosphatidylethanolamine (dioctadec-11-enoyl, n-C18:1) -> 2 S-Adenosyl-L-homocysteine + Cyclopropane phosphatidylethanolamine (dioctadec-11,12-cyclo-anoyl, n-C18:0 cyclo) + 2 H+  (cytosol)
   Genes: DKZ23_00920

12. Cyclopropane fatty acid synthase (Phosphatidylglycerol, n-C18:0), EC 2.1.1.79
   2 S-Adenosyl-L-methionine + Phosphatidylglycerol (dioctadec-11-enoyl, n-C18:1) -> 2 S-Adenosyl-L-homocysteine + Cyclopropane phosphatidylglycerol (dioctadec-11,12-cyclo-anoyl, n-C18:0 cyclo) + 2 H+  (cytosol)
   Genes: DKZ23_00920

13. CDP-diacylglycerol synthetase (n-C12:0), EC 2.7.7.41
   CTP + H+ + 1,2-didodecanoyl-sn-glycerol 3-phosphate -> CDP-1,2-didodecanoylglycerol + Diphosphate  (cytosol)
   Genes: DKZ23_00560

14. CDP-diacylglycerol synthetase (n-C14:0), EC 2.7.7.41
   CTP + H+ + 1,2-ditetradecanoyl-sn-glycerol 3-phosphate -> CDP-1,2-ditetradecanoylglycerol + Diphosphate  (cytosol)
   Genes: DKZ23_00560

15. CDP-diacylglycerol synthetase (n-C14:1), EC 2.7.7.41
   CTP + H+ + 1,2-ditetradec-7-enoyl-sn-glycerol 3-phosphate -> CDP-1,2-ditetradec-7-enoylglycerol + Diphosphate  (cytosol)
   Genes: DKZ23_00560

16. CDP-diacylglycerol synthetase (n-C16:0), EC 2.7.7.41
   CTP + H+ + 1,2-dihexadecanoyl-sn-glycerol 3-phosphate -> CDP-1,2-dihexadecanoylglycerol + Diphosphate  (cytosol)
   Genes: DKZ23_00560

17. CDP-diacylglycerol synthetase (n-C16:1), EC 2.7.7.41
   CTP + H+ + 1,2-dihexadec-9-enoyl-sn-glycerol 3-phosphate -> CDP-1,2-dihexadec-9-enoylglycerol + Diphosphate  (cytosol)
   Genes: DKZ23_00560

18. CDP-diacylglycerol synthetase (n-C18:0), EC 2.7.7.41
   CTP + H+ + 1,2-dioctadecanoyl-sn-glycerol 3-phosphate -> CDP-1,2-dioctadecanoylglycerol + Diphosphate  (cytosol)
   Genes: DKZ23_00560

19. CDP-diacylglycerol synthetase (n-C18:1), EC 2.7.7.41
   CTP + H+ + 1,2-dioctadec-11-enoyl-sn-glycerol 3-phosphate -> CDP-1,2-dioctadec-11-enoylglycerol + Diphosphate  (cytosol)
   Genes: DKZ23_00560

20. Glycerol 3 phosphate dehydrogenase  NAD, EC 1.1.1.8, 1.1.1.94
   Dihydroxyacetone phosphate + H+ + Nicotinamide adenine dinucleotide - reduced <-> Glycerol 3-phosphate + Nicotinamide adenine dinucleotide  (cytosol)
   Genes: DKZ23_03205

21. Glycerophosphodiester phosphodiesterase (Glycerophosphocholine), EC 3.1.4.2, 3.1.4.46
   Sn-Glycero-3-phosphocholine + H2O -> Choline + Glycerol 3-phosphate + H+  (cytosol)
   Genes: (DKZ23_05755 or LLMG_RS00415_missing) or (lp_2344_missing or lp_1328_missing or DKZ23_05755 or lp_1578_missing)

22. Glycerophosphodiester phosphodiesterase (Glycerophosphoethanolamine), EC 3.1.4.2, 3.1.4.46
   Sn-Glycero-3-phosphoethanolamine + H2O -> Ethanolamine + Glycerol 3-phosphate + H+  (cytosol)
   Genes: (DKZ23_05755 or LLMG_RS00415_missing) or (lp_2344_missing or lp_1328_missing or DKZ23_05755 or lp_1578_missing)

23. Glycerophosphodiester phosphodiesterase (Glycerophosphoserine), EC 3.1.4.46
   Glycerophosphoserine + H2O -> Glycerol 3-phosphate + H+ + L-Serine  (cytosol)
   Genes: (DKZ23_05755 or LLMG_RS00415_missing) or (lp_2344_missing or lp_1328_missing or DKZ23_05755 or lp_1578_missing)

24. Glycerophosphodiester phosphodiesterase (Glycerophosphoglycerol), EC 3.1.4.46
   Glycerophosphoglycerol + H2O -> Glycerol 3-phosphate + Glycerol + H+  (cytosol)
   Genes: (DKZ23_05755 or LLMG_RS00415_missing) or (lp_2344_missing or lp_1328_missing or DKZ23_05755 or lp_1578_missing)

25. Glycerophosphodiester phosphodiesterase (Glycerophosphoinositol), EC 3.1.4.44
   Sn-Glycero-3-phospho-1-inositol + H2O -> Glycerol 3-phosphate + H+ + Myo-Inositol  (cytosol)
   Genes: (DKZ23_05755 or LLMG_RS00415_missing) or (lp_2344_missing or lp_1328_missing or DKZ23_05755 or lp_1578_missing)

Genes: b1094_missing, DKZ23_05550, DKZ23_07110, DKZ23_00920, DKZ23_00560, DKZ23_03205, DKZ23_05755, LLMG_RS00415_missing, lp_2344_missing, lp_1328_missing, lp_1578_missing